D-Glutamine and D-glutamate metabolism in Levilactobacillus brevis
Subsystem of Lactobacillus brevis strain CRL 2013 (Tjmoutinho/Lactobacillus), a genome-scale metabolic model of Levilactobacillus brevis. It holds 3 reactions and 2 genes.
The model file names no subsystems; reactions are grouped by the subsystem or pathway that their identifiers have in BiGG, VMH, KEGG or MetaCyc, so a group may be only a fragment of its pathway.

- L-Glutamate <=> D-Glutamate in the cytosol. glutamate racemase (EC 5.1.1.3), encoded by 1580__SBML_DOTtSBML_DOT__peg_._2119.
- ATP + D-Glutamate + UDP-N-acetylmuramoyl-L-alanine => ADP + Phosphate + H+ + UDP-N-acetylmuramoyl-L-alanyl-D-glutamate in the cytosol. UDP-N-acetylmuramoyl-L-alanine:D-glutamate ligase(ADP-forming) (EC 6.3.2.9), encoded by 1580__SBML_DOTtSBML_DOT__peg_._1928.
- ATP + L-Alanine + UDP-MurNAc => ADP + Phosphate + H+ + UDP-N-acetylmuramoyl-L-alanine in the cytosol. UDP-N-acetylmuramate:L-alanine ligase (ADP-forming) (EC 6.3.2.8), no gene assigned.

Genes: 1580__SBML_DOTtSBML_DOT__peg_._1928, 1580__SBML_DOTtSBML_DOT__peg_._2119